Vitamins and Cofactor Biosynthesis in Sutterella parvirubra YIT 11816
Subsystem of EMBL GEMs Sutterella parvirubra YIT 11816, a genome-scale metabolic model of Sutterella parvirubra YIT 11816. It holds 4 reactions and 4 genes.
The model file names no subsystems; reactions are grouped by the subsystem or pathway that their identifiers have in BiGG, VMH, KEGG or MetaCyc, so a group may be only a fragment of its pathway.

- D-4'-Phosphopantothenate + CTP + L-Cysteine -> N-((R)-4-Phosphopantothenoyl)-L-cysteine + CDP + H+ + Phosphate in the cytosol. Phosphopantothenate-cysteine ligase (EC 6.3.2.5), encoded by WP_008542960.1.
- 2 S-Adenosyl-L-methionine + Coproporphyrinogen III + 2 NADPH + 2 Ferredoxin (oxidized form 4:2) -> 2 CO2 + 2 5'-Deoxyadenosine + 2 H+ + 2 L-Methionine + 2 NADP+ + Protoporphyrinogen IX + 2 Ferredoxin (reduced form 4:2) in the cytosol. Oxygen Independent coproporphyrinogen-III oxidase, encoded by WP_008542098.1.
- 2-C-methyl-D-erythritol 2,4-cyclodiphosphate + H+ + Ferredoxin (reduced form 4:2) -> 1-hydroxy-2-methyl-2-(E)-butenyl 4-diphosphate + H2O + Ferredoxin (oxidized form 4:2) in the cytosol. 2C-methyl-D-erythritol 2,4 cyclodiphosphate dehydratase, encoded by WP_008542644.1.
- 3 Menaquinone 8 + Protoporphyrinogen IX -> 3 Menaquinol 8 + Protoporphyrin in the cytosol. Protoporphyrinogen oxidase (anaerobic, menaquinone), encoded by WP_008541359.1.